# Cardiolipin Biosynthesis CL(11:0/11:0/a-13:0/18:2(9Z,11Z)) (SMP0606468)

Organism: Rattus norvegicus
Category: Metabolite Pathway / Metabolic
Propagated by homology from SMP0182698

## Summary
Cardiolipin (CL) is an important component of the inner mitochondrial membrane where it constitutes about 20% of the total lipid composition. It is essential for the optimal function of numerous enzymes that are involved in mitochondrial energy metabolism (Wikipedia). Cardiolipin biosynthesis occurs mainly in the mitochondria, but there also exists an alternative synthesis route for CDP-diacylglycerol that takes place in the endoplasmic reticulum. This second route may supplement this pathway. All membrane-localized enzymes are coloured dark green in the image. First, dihydroxyacetone phosphate (or glycerone phosphate) from glycolysis is used by the cytosolic enzyme glycerol-3-phosphate dehydrogenase [NAD(+)] to synthesize sn-glycerol 3-phosphate. Second, the mitochondrial outer membrane enzyme glycerol-3-phosphate acyltransferase esterifies an acyl-group to the sn-1 position of sn-glycerol 3-phosphate to form 1-acyl-sn-glycerol 3-phosphate (lysophosphatidic acid or LPA). Third, the enzyme 1-acyl-sn-glycerol-3-phosphate acyltransferase converts LPA into phosphatidic acid (PA or 1,2-diacyl-sn-glycerol 3-phosphate) by esterifying an acyl-group to the sn-2 position of the glycerol backbone. PA is then transferred to the inner mitochondrial membrane to continue cardiolipin synthesis. Fourth, magnesium-dependent phosphatidate cytidylyltransferase catalyzes the conversion of PA into CDP-diacylglycerol. Fifth, CDP-diacylglycerol--glycerol-3-phosphate 3-phosphatidyltransferase synthesizes phosphatidylglycerophosphate (PGP). Sixth, phosphatidylglycerophosphatase and protein-tyrosine phosphatase dephosphorylates PGP to form phosphatidylglycerol (PG). Last, cardiolipin synthase catalyzes the synthesis of cardiolipin by transferring a phosphatidyl group from a second CDP-diacylglycerol to PG. It requires a divalent metal cation cofactor.

## References
PMID 15057822, PMID 22673903, PMID 15489334, PMID 15632090